4-nitrophenol degradation II in an organism or community that the file does not name
Subsystem of Rectum.out.p_ctg.gfa.seq.fa.len.circular.fa.192 (ParkinsonLab/ChickenGIT_modeling), a genome-scale metabolic model of an organism or community that the file does not name. It holds 3 reactions and 1 gene.

reaction | equation | compartment | EC | gene rule | PMID
3-oxoadipate:NAD+ oxidoreductase | H+ + NADH + Maleylacetate => NAD + 3-Oxoadipate | cytosol | 1.3.1.32 | Rectum_out_p_ctg_gfa_seq_fa_len_circular_154177_155604 | -
3-oxoadipate:NADP+ oxidoreductase | H+ + NADPH + Maleylacetate => NADP + 3-Oxoadipate | cytosol | 1.3.1.32 | Rectum_out_p_ctg_gfa_seq_fa_len_circular_154177_155604 | -
maleylacetate reductase | H+ + NADH + 5-Methylmaleylacetate => NAD + 2-Methyl-3-oxoadipate | cytosol | 1.3.1.32 | Rectum_out_p_ctg_gfa_seq_fa_len_circular_154177_155604 | -